# Phosphotransferase system (PTS) - Xylella fastidiosa subsp. fastidiosa GB514
KEGG pathway xff02060
Organism: Xylella fastidiosa subsp. fastidiosa GB514 (Prokaryotes > Bacteria > other Gammaproteobacteria > Xylella)
Derived from the reference map by orthology, which does not show that the pathway is active here.
Class: Environmental Information Processing > Membrane transport

The phosphoenolpyruvate (PEP)-dependent phosphotransferase system (PTS) is a major mechanism used by bacteria for uptake of carbohydrates, particularly hexoses, hexitols, and disaccharides, where the source of energy is from PEP. The PTS consists of two general components, enzyme I (EI) and histidine phosphocarrier protein (HPr), and of membrane-bound sugar specific permeases (enzymes II). Each enzyme II (EII) complex consists of one or two hydrophobic integral membrane domains (domains C and D) and two hydrophilic domains (domains A and B). EII complexes may exist as distinct proteins or as a single multidomain protein. The PTS catalyzes the uptake of carbohydrates and their conversion into their respective phosphoesters during transport. There are four successive phosphoryl transfers in the PTS. Initial autophosphorylation of EI, using PEP as a substrate, is followed by transfer of the phosphoryl group from EI to HPr. EIIA catalyzes the self-phosphoryl transfer from HPr after which the phosphoryl group is transferred to histidine or cysteine residues of EIIB. The sugar is transported through the membrane-bound EIIC and is phosphorylated by the appropriate sugar-specific EIIB.

Interactions and regulation (reference wiring, genes placed by orthology):
Key: -> activation, -| inhibition, => induced expression, =| repressed expression, --- binding, -+- dissociation, ..> indirect effect, -/- lost interaction, ... state change.
XFLM_08715 [ptsI] -> XFLM_08720 [ptsH] (phosphorylation)
XFLM_08720 [ptsH] -> XFLM_08725 [manXa] (phosphorylation)
XFLM_08725 [manXa] is linked to D-Mannose 6-phosphate (relation type not given)
D-Mannose is linked to XFLM_08725 [manXa] (relation type not given)

Genes:
XFLM_08715: phosphotransferase system enzyme I [K08483; EC 2.7.3.9]
XFLM_08720: phosphotransferase system, phosphocarrier protein HPr [K02784]
XFLM_08725: PTS system fructose subfamily IIA component [K02793; EC 2.7.1.191]
